One subsystem of MegaModel for ASV00155 from 3 GCFs (ModelSEED/ProjectNotebooks), a genome-scale metabolic model of an organism or community that the file does not name: 3 reactions and 1 gene.
The model file names no subsystems; reactions are grouped by the subsystem or pathway that their identifiers have in BiGG, VMH, KEGG or MetaCyc, so a group may be only a fragment of its pathway.

1. GTP 7, 8-8, 9-Dihydrolase, EC 3.5.4.16
   GTP + H2O => Formamidopyrimidine nucleoside triphosphate  (cytosol)
   Genes: AW18_RS05180

2. 2-Amino-4-Hydroxy-6- (Erythro-1, 2, 3-Trihydroxypropyl) Dihydropteridine Triphosphate 7, 8-8, 9-Dihydrolase, EC 3.5.4.16
   7,8-dihydroneopterin 3-triphosphate(4-) + H2O => 2,5-Diamino-6-(5-triphosphoryl-3,4-trihydroxy-2-oxopentyl)- amino-4-oxopyrimidine  (cytosol)
   Genes: AW18_RS05180

3. GTP 7, 8-8, 9-Dihydrolase, EC 3.5.4.16
   2,5-Diaminopyrimidine nucleoside triphosphate => 2,5-Diamino-6-(5-triphosphoryl-3,4-trihydroxy-2-oxopentyl)- amino-4-oxopyrimidine  (cytosol)
   Genes: AW18_RS05180

Subsystem: TETRAHYDROBIOPTERIN METABOLISM